A KEGG organism pathway
Organism: Mogibacterium neglectum (Prokaryotes > Bacteria > Clostridia > Mogibacterium)
Genes are placed on KEGG's reference pathway by orthology. The organism may not use every step.
Only part of this genome's gene assignments is listed here.

[Reaction sequence 1 (genes listed for only part of it)]
1) IMP => N6-(1,2-Dicarboxyethyl)-AMP. GTP + IMP + L-Aspartate <=> GDP + Orthophosphate + N6-(1,2-Dicarboxyethyl)-AMP (R01135, EC 6.3.4.4). Catalysed by adenylosuccinate synthase: QU661_07530.
2) N6-(1,2-Dicarboxyethyl)-AMP => AMP. N6-(1,2-Dicarboxyethyl)-AMP <=> Fumarate + AMP (R01083, EC 4.3.2.2). Catalysed by adenylosuccinate lyase: purB (QU661_04140).
3) AMP <=> ADP. Reaction R00127 or R00333.
4) ADP <=> ATP. ATP + NDP <=> ADP + Nucleoside triphosphate (R00331, EC 2.7.4.6). Catalysed by nucleoside-diphosphate kinase: ndk (QU661_00240).

[Reaction sequence 2 (genes listed for only part of it)]
1) UDP <=> dUDP. Reaction R02018.
2) dUDP <=> dUTP. ATP + dUDP <=> ADP + dUTP (R02331, EC 2.7.4.6). Catalysed by nucleoside-diphosphate kinase: ndk.
3) dUTP => dUMP. dUTP + H2O <=> dUMP + Diphosphate (R02100, EC 3.6.1.23). Catalysed by dUTP diphosphatase: dut (QU661_04425).
4) dUMP => dTMP. dUMP + 5,10-Methylenetetrahydrofolate <=> Dihydrofolate + dTMP (R02101, EC 2.1.1.45). Catalysed by thymidylate synthase: thyA (QU661_01620).
5) dTMP => dTDP. ATP + dTMP <=> ADP + dTDP (R02094, EC 2.7.4.9). Catalysed by dTMP kinase: tmk (QU661_06185).
6) dTDP <=> dTTP. ATP + dTDP <=> ADP + dTTP (R02093, EC 2.7.4.6). Catalysed by nucleoside-diphosphate kinase: ndk.

[Reaction sequence 3 (genes listed for only part of it)]
1) IMP => Xanthosine 5'-phosphate. Reaction R01130.
2) Xanthosine 5'-phosphate => GMP. ATP + Xanthosine 5'-phosphate + Ammonia <=> AMP + Diphosphate + GMP (R01230, EC 6.3.5.2). Catalysed by GMP synthase (glutamine-hydrolysing): guaA (QU661_05885). Alternatively: ATP + Xanthosine 5'-phosphate + L-Glutamine + H2O <=> AMP + Diphosphate + GMP + L-Glutamate (R01231, EC 6.3.5.2). Catalysed by GMP synthase (glutamine-hydrolysing): guaA.
3) GMP <=> GDP. ATP + GMP <=> ADP + GDP (R00332, EC 2.7.4.8). Catalysed by guanylate kinase: gmk (QU661_06770).
4) GDP <=> GTP. ATP + GDP <=> ADP + GTP (R00330, EC 2.7.4.6). Catalysed by nucleoside-diphosphate kinase: ndk.

[Reaction sequence 4 (genes listed for only part of it)]
1) ADP => dADP. Reaction R02017.
2) dADP <=> dATP. ATP + dADP <=> ADP + dATP (R01137, EC 2.7.4.6). Catalysed by nucleoside-diphosphate kinase: ndk.
3) New starting compound: GDP => dGDP. Reaction R02019.
4) dGDP <=> dGTP. ATP + dGDP <=> ADP + dGTP (R01857, EC 2.7.4.6). Catalysed by nucleoside-diphosphate kinase: ndk.
5) New starting compound: CDP => dCDP. Reaction R02024.
6) dCDP <=> dCTP. ATP + dCDP <=> ADP + dCTP (R02326, EC 2.7.4.6). Catalysed by nucleoside-diphosphate kinase: ndk.
7) New starting compound: UDP <=> dUDP. Reaction R02018.
8) dUDP <=> dUTP. Reaction R02331 (ndk), as in step 2 of reaction sequence 2.

[Reaction sequence 5 (genes listed for only part of it)]
1) AMP => IMP. Reaction R00181.
2) IMP => Inosine. IMP + H2O <=> Inosine + Orthophosphate (R01126, EC 3.1.3.5). Catalysed by 5'/3'-nucleotidase: surE (QU661_07440).
3) From the substrate of step 1: AMP => Adenosine. AMP + H2O <=> Adenosine + Orthophosphate (R00183, EC 3.1.3.5). Catalysed by 5'/3'-nucleotidase: surE.
4) Adenosine => Inosine. Adenosine + H2O <=> Inosine + Ammonia (R01560, EC 3.5.4.4). Catalysed by purine-nucleoside/S-methyl-5'-thioadenosine phosphorylase / adenosine deaminase: pgeF (QU661_06930).
5) Inosine <=> Hypoxanthine. Inosine + Orthophosphate <=> Hypoxanthine + alpha-D-Ribose 1-phosphate (R01863, EC 2.4.2.1). Catalysed by purine-nucleoside/S-methyl-5'-thioadenosine phosphorylase / adenosine deaminase: pgeF.
6) Hypoxanthine => Xanthine. Reaction R01768 or R01769.
7) Xanthine => Urate. Reaction R02103 or R02107.

[Reaction sequence 6 (genes listed for only part of it)]
1) UMP <=> UDP. ATP + UMP <=> ADP + UDP (R00158, EC 2.7.4.22). Catalysed by uridylate kinase: pyrH (QU661_04895).
2) UDP <=> UTP. ATP + UDP <=> ADP + UTP (R00156, EC 2.7.4.6). Catalysed by nucleoside-diphosphate kinase: ndk.
3) UTP => CTP. Reaction R00571 or R00573.
4) CTP <=> CDP. ATP + CDP <=> ADP + CTP (R00570, EC 2.7.4.6). Catalysed by nucleoside-diphosphate kinase: ndk.

[Reaction sequence 7 (genes listed for only part of it)]
1) GMP => Guanosine. GMP + H2O <=> Guanosine + Orthophosphate (R01227, EC 3.1.3.5). Catalysed by 5'/3'-nucleotidase: surE.
2) Guanosine <=> Guanine. Guanosine + Orthophosphate <=> Guanine + alpha-D-Ribose 1-phosphate (R02147, EC 2.4.2.1). Catalysed by purine-nucleoside/S-methyl-5'-thioadenosine phosphorylase / adenosine deaminase: pgeF.
3) Guanine => Xanthine. Reaction R01676.
4) Xanthine => Urate. Reaction R02103 or R02107.

[Further reactions]
  Adenine => Hypoxanthine. Adenine + H2O <=> Hypoxanthine + Ammonia (R01244, EC 3.5.4.2). Catalysed by adenine deaminase: ade (QU661_06215).
  Hypoxanthine => IMP. IMP + Diphosphate <=> Hypoxanthine + 5-Phospho-alpha-D-ribose 1-diphosphate (R01132, EC 2.4.2.8). Catalysed by hypoxanthine phosphoribosyltransferase: hpt (QU661_05550).
  dGMP => Deoxyguanosine. dGMP + H2O <=> Deoxyguanosine + Orthophosphate (R01968, EC 3.1.3.5). Catalysed by 5'/3'-nucleotidase: surE.
  Guanine => GMP. GMP + Diphosphate <=> Guanine + 5-Phospho-alpha-D-ribose 1-diphosphate (R01229, EC 2.4.2.8). Catalysed by hypoxanthine phosphoribosyltransferase: hpt.
  dGMP <=> dGDP. ATP + dGMP <=> ADP + dGDP (R02090, EC 2.7.4.8). Catalysed by guanylate kinase: gmk.
  Uracil => UMP. UMP + Diphosphate <=> Uracil + 5-Phospho-alpha-D-ribose 1-diphosphate (R00966, EC 2.4.2.9). Catalysed by uracil phosphoribosyltransferase: upp (QU661_08090).
  UMP => Uridine. UMP + H2O <=> Uridine + Orthophosphate (R00963, EC 3.1.3.5). Catalysed by 5'/3'-nucleotidase: surE.
  CMP => Cytidine. CMP + H2O <=> Cytidine + Orthophosphate (R00511, EC 3.1.3.5). Catalysed by 5'/3'-nucleotidase: surE.
  CMP <=> CDP. ATP + CMP <=> ADP + CDP (R00512, EC 2.7.4.25). Catalysed by CMP/dCMP kinase: cmk (QU661_04935).
  dUMP => dUDP. ATP + dUMP <=> ADP + dUDP (R02098, EC 2.7.4.9). Catalysed by dTMP kinase: tmk.
  dUMP => Deoxyuridine. dUMP + H2O <=> Deoxyuridine + Orthophosphate (R02102, EC 3.1.3.5). Catalysed by 5'/3'-nucleotidase: surE.
  dCMP => Deoxycytidine. dCMP + H2O <=> Deoxycytidine + Orthophosphate (R01664, EC 3.1.3.5). Catalysed by 5'/3'-nucleotidase: surE.
  dCMP <=> dCDP. ATP + dCMP <=> ADP + dCDP (R01665, EC 2.7.4.25). Catalysed by CMP/dCMP kinase: cmk.
  dTMP => Thymidine. dTMP + H2O <=> Thymidine + Orthophosphate (R01569, EC 3.1.3.5). Catalysed by 5'/3'-nucleotidase: surE.
  Adenosine <=> Adenine. Adenosine + Orthophosphate <=> Adenine + alpha-D-Ribose 1-phosphate (R01561, EC 2.4.2.1). Catalysed by purine-nucleoside/S-methyl-5'-thioadenosine phosphorylase / adenosine deaminase: pgeF.
  Xanthine => Xanthosine 5'-phosphate. Xanthosine 5'-phosphate + Diphosphate <=> Xanthine + 5-Phospho-alpha-D-ribose 1-diphosphate (R02142, EC 2.4.2.8). Catalysed by hypoxanthine phosphoribosyltransferase: hpt.
  Xanthosine 5'-phosphate => Xanthosine. Xanthosine 5'-phosphate + H2O <=> Xanthosine + Orthophosphate (R02719, EC 3.1.3.5). Catalysed by 5'/3'-nucleotidase: surE.
  ATP => dATP. ATP + Formate <=> dATP + CO2 + H2O (R11634, EC 1.1.98.6). Catalysed by ribonucleoside-triphosphate reductase (formate): nrdD (QU661_02550).
  GTP => dGTP. GTP + Formate <=> dGTP + CO2 + H2O (R11633, EC 1.1.98.6). Catalysed by ribonucleoside-triphosphate reductase (formate): nrdD.
  UTP => dUTP. UTP + Formate <=> dUTP + CO2 + H2O (R11635, EC 1.1.98.6). Catalysed by ribonucleoside-triphosphate reductase (formate): nrdD.
  CTP => dCTP. CTP + Formate <=> dCTP + CO2 + H2O (R11636, EC 1.1.98.6). Catalysed by ribonucleoside-triphosphate reductase (formate): nrdD.
  dIDP <=> dITP. ATP + dIDP <=> ADP + dITP (R03530, EC 2.7.4.6). Catalysed by nucleoside-diphosphate kinase: ndk.
  2'-Deoxyinosine 5'-phosphate => Deoxyinosine. 2'-Deoxyinosine 5'-phosphate + H2O <=> Deoxyinosine + Orthophosphate (R12958, EC 3.1.3.5). Catalysed by 5'/3'-nucleotidase: surE.
  IDP <=> ITP. ATP + IDP <=> ADP + ITP (R00722, EC 2.7.4.6). Catalysed by nucleoside-diphosphate kinase: ndk.
  dAMP => Deoxyadenosine. dAMP + H2O <=> Deoxyadenosine + Orthophosphate (R02088, EC 3.1.3.5). Catalysed by 5'/3'-nucleotidase: surE.

The pathway described above: Nucleotide metabolism - Mogibacterium neglectum
KEGG pathway mnl01232
Class: Pathway map

[Modules complete in this genome]
  Adenine ribonucleotide biosynthesis, IMP => ADP,ATP (M00049)
